iCN718 strain model 696749.3, a genome-scale metabolic model of Acinetobacter baumannii strain 696749.3: subsystems with one or two reactions

Pentose and glucuronate interconversions
1. UDPglucose 6-dehydrogenase (UDPGD), EC 1.1.1.22
   H2O + 2 NAD+ + UDPglucose <-> 3 H+ + 2 NADH + UDP-D-glucuronate  (cytosol)
   Genes: ABAYE3802

Galactose metabolism
1. UTP-glucose-1-phosphate uridylyltransferase (irreversible) (GALUi), EC 2.7.7.64, 2.7.7.9
   D-Glucose 1-phosphate + H+ + UTP C9H11N2O15P3 <-> Diphosphate + UDPglucose  (cytosol)
   Genes: ABAYE3803
2. UDPglucose 4-epimerase (UDPG4E), EC 5.1.3.2
   UDPglucose <-> UDPgalactose  (cytosol)
   Genes: ABAYE1562

Ascorbate and aldarate metabolism
1. Aldehyde dehydrogenase  D Glucuronolactone  NADH (ALDD32), EC 1.2.1.3
   D Glucurone C6H8O6 + 2 H2O + NAD+ <-> D-Glucarate + 3 H+ + NADH  (cytosol)
   Genes: ABAYE1028 or ABAYE1460 or ABAYE2333 or ABAYE2837

Inositol metabolism
1. Methylmalonate-semialdehyde dehydrogenase (malonic semialdehyde) (MMSAD3), EC 1.2.1, 1.2.1.18, 1.2.1.27
   CoA + Malonate semialdehyde + NAD+ -> Acetyl-CoA + CO2 + NADH  (cytosol)
   Genes: ABAYE1296 or ABAYE3768

Taurine and hypotaurine metabolism
1. Taurine dioxygenase (TAUDO), EC 1.14.11.17
   2-Oxoglutarate + O2 + Taurine C2H7NO3S -> Aminoacetaldehyde + CO2 + H+ + Sulfite + Succinate  (cytosol)
   Genes: ABAYE2209

D-Glutamine and D-glutamate metabolism
1. GMNA
   D glutamine -> D-Glutamate + Ammonium  (cytosol)
   Genes: ABAYE2832 or ABAYE2188
2. Glutamate racemase (GLUR), EC 5.1.1.3
   D-Glutamate <-> L-Glutamate  (cytosol)
   Genes: ABAYE0082 or ABAYE3395

D-Alanine metabolism
1. Alanine racemase (ALAR), EC 5.1.1.1
   L-Alanine <-> D-Alanine  (cytosol)
   Genes: ABAYE1380 or ABAYE3773
2. D-alanine-D-alanine ligase (reversible) (ALAALAr), EC 6.3.2.4
   2 D-Alanine + ATP C10H12N5O13P3 -> ADP C10H12N5O10P2 + D-Alanyl-D-alanine + H+ + Phosphate  (cytosol)
   Genes: ABAYE0150

Coenzymes and prosthetic groups
1. Folate reductase (FOLR2), EC 1.5.1.3
   7,8-Dihydrofolate + NADP+ -> Folate + NADPH  (cytosol)
   Genes: ABAYE3315 or ABAYE3644

Biomass and maintenance functions
1. ATP maintenance requirement (ATPM), EC 3.6.1.15, 3.6.1.3, 3.6.1.5
   ATP C10H12N5O13P3 + H2O -> ADP C10H12N5O10P2 + H+ + Phosphate  (cytosol)
2. BIOMASS__3
   46 ATP C10H12N5O13P3 + 0.03 Cav c + 0.02 Lipids c + 0.005 Lps c + 0.027 Peptido + 0.04 Phospholipid c + 0.6 protein + 0.19 RNA c -> 46 ADP C10H12N5O10P2 + Biomass: total + 46 Phosphate  (cytosol)

IMAL transport
1. Maltose transport in via proton symport (MALTt2)
   H+ [extracellular space] + Maltose C12H22O11 [extracellular space] -> H+ [cytosol] + Maltose C12H22O11 [cytosol]

FRU transport
1. D-fructose transport via PEP:Pyr PTS (FRUpts)
   D-Fructose [extracellular space] + Phosphoenolpyruvate [cytosol] -> D-Fructose 1-phosphate [cytosol] + Pyruvate [cytosol]

GLC transport
1. D-glucose transport via ABC system (GLCabc), EC 3.6.3.17
   ATP C10H12N5O13P3 [cytosol] + D-Glucose [extracellular space] + H2O [cytosol] -> ADP C10H12N5O10P2 [cytosol] + D-Glucose [cytosol] + H+ [cytosol] + Phosphate [cytosol]

GLUC transport
1. D gluconate transport via proton symport (GLCNt2ir)
   D Gluconate C6H11O7 [extracellular space] + H+ [extracellular space] -> D Gluconate C6H11O7 [cytosol] + H+ [cytosol]

MLT transport
1. Maltose transport via ABC system (MALTabc), EC 3.6.3.19
   ATP C10H12N5O13P3 [cytosol] + H2O [cytosol] + Maltose C12H22O11 [extracellular space] -> ADP C10H12N5O10P2 [cytosol] + H+ [cytosol] + Maltose C12H22O11 [cytosol] + Phosphate [cytosol]

MNT transport
1. Mannitol transport via PEP:Pyr PTS (MNLpts)
   D-Mannitol [extracellular space] + Phosphoenolpyruvate [cytosol] -> D-Mannitol 1-phosphate [cytosol] + Pyruvate [cytosol]

NAGA transport
1. N-Acetyl-D-glucosamine transport via PEP:Pyr PTS (ACGApts)
   N-Acetyl-D-glucosamine [extracellular space] + Phosphoenolpyruvate [cytosol] -> N-Acetyl-D-glucosamine 6-phosphate [cytosol] + Pyruvate [cytosol]

SUC transport
1. Sucrose transport in via ABC transport (SUCRabc)
   ATP C10H12N5O13P3 [cytosol] + H2O [cytosol] + Sucrose C12H22O11 [extracellular space] -> ADP C10H12N5O10P2 [cytosol] + H+ [cytosol] + Phosphate [cytosol] + Sucrose C12H22O11 [cytosol]

TRE transport
1. Trehalose transport in via proton symporter (TREt2)
   H+ [extracellular space] + Trehalose [extracellular space] -> H+ [cytosol] + Trehalose [cytosol]

2PG transport
1. D Glycerate 2 phosphate transport inout via proton symport (2PGt6)
   D-Glycerate 2-phosphate [extracellular space] + H+ [extracellular space] -> D-Glycerate 2-phosphate [cytosol] + H+ [cytosol]

3PG transport
1. 3 Phospho D glycerate transport inout via proton symport (3PGt6)
   3-Phospho-D-glycerate [extracellular space] + H+ [extracellular space] -> 3-Phospho-D-glycerate [cytosol] + H+ [cytosol]

AKG transport
1. 2 oxoglutarate reversible transport via symport (AKGt2r)
   2-Oxoglutarate [extracellular space] + H+ [extracellular space] -> 2-Oxoglutarate [cytosol] + H+ [cytosol]
   Genes: ABAYE0815

CIT transport
1. Citrate reversible transport via symport (CITt2r)
   Citrate [extracellular space] + H+ [extracellular space] -> Citrate [cytosol] + H+ [cytosol]

FORMATE transport
1. Formate transport via diffusion (FORt)
   Formate [extracellular space] -> Formate [cytosol]

ICIT transport
1. Isocitrate transport inout via proton symport (ICITt2)
   H+ [extracellular space] + Isocitrate [extracellular space] -> H+ [cytosol] + Isocitrate [cytosol]

MAL transport
1. Malate transport via proton symport (2 H) (MALt2_2)
   2 H+ [extracellular space] + L-Malate [extracellular space] -> 2 H+ [cytosol] + L-Malate [cytosol]
   Genes: ABAYE1360 or ABAYE1202
2. SUCMALt
   L-Malate [cytosol] + Succinate [extracellular space] <-> L-Malate [extracellular space] + Succinate [cytosol]

SUCC transport
1. Succinate transport via proton symport (SUCCt2r)
   H+ [extracellular space] + Succinate [extracellular space] -> H+ [cytosol] + Succinate [cytosol]
   Genes: ABAYE2858
2. Succinate transport via ABC system (SUCCabc)
   ATP C10H12N5O13P3 [cytosol] + H2O [cytosol] + Succinate [extracellular space] -> ADP C10H12N5O10P2 [cytosol] + H+ [cytosol] + Phosphate [cytosol] + Succinate [cytosol]

GLYCOLATE transport
1. Glycolate transport via diffusion (GLYCLTt)
   Glycolate C2H3O3 [extracellular space] -> Glycolate C2H3O3 [cytosol]

NO3 transport
1. Nitrate transport, extracellular (NO3t)
   Nitrate [extracellular space] -> Nitrate [cytosol]
   Genes: ABAYE1150 or ABAYE1725 or ABAYE1768 or ABAYE1785

PI transport
1. Phosphate transport in/out via three Na+ symporter (PIt7)
   3 Sodium [extracellular space] + Phosphate [extracellular space] -> 3 Sodium [cytosol] + Phosphate [cytosol]
   Genes: ABAYE3171

SLF transport
1. Sulfate transport via ABC system (SULabc), EC 3.6.3.25
   ATP C10H12N5O13P3 [cytosol] + H2O [cytosol] + Sulfate [extracellular space] -> ADP C10H12N5O10P2 [cytosol] + H+ [cytosol] + Phosphate [cytosol] + Sulfate [cytosol]
   Genes: ABAYE0928 and ABAYE0926 and ABAYE0930 and ABAYE0927

ASP transport
1. L-aspartate transport via ABC system (ASPabc), EC 3.6.3.21
   L-Aspartate [extracellular space] + ATP C10H12N5O13P3 [cytosol] + H2O [cytosol] -> ADP C10H12N5O10P2 [cytosol] + L-Aspartate [cytosol] + H+ [cytosol] + Phosphate [cytosol]
   Genes: artP [ABAYE2158] and ABAYE2160 and ABAYE2161 and ABAYE2159
2. L aspartate reversible transport via proton symport (ASPt2r)
   L-Aspartate [extracellular space] + H+ [extracellular space] -> L-Aspartate [cytosol] + H+ [cytosol]
   Genes: ABAYE3346

CYS transport
1. L-cysteine transport via ABC system (CYSabc), EC 3.6.3.21
   ATP C10H12N5O13P3 [cytosol] + L-Cysteine [extracellular space] + H2O [cytosol] -> ADP C10H12N5O10P2 [cytosol] + L-Cysteine [cytosol] + H+ [cytosol] + Phosphate [cytosol]
2. L cysteine reversible transport via proton symport (CYSt2r)
   L-Cysteine [extracellular space] + H+ [extracellular space] -> L-Cysteine [cytosol] + H+ [cytosol]

DALA transport
1. D-alanine transport via proton symport (DALAt2r)
   D-Alanine [extracellular space] + H+ [extracellular space] -> D-Alanine [cytosol] + H+ [cytosol]

DGLU transport
1. D glutamate transport in via proton symport (GLU_Dt2)
   D-Glutamate [extracellular space] + H+ [extracellular space] -> D-Glutamate [cytosol] + H+ [cytosol]

HIS transport
1. L-histidine transport via ABC system (HISabc), EC 3.6.3.21
   ATP C10H12N5O13P3 [cytosol] + H2O [cytosol] + L-Histidine [extracellular space] -> ADP C10H12N5O10P2 [cytosol] + H+ [cytosol] + L-Histidine [cytosol] + Phosphate [cytosol]
   Genes: ABAYE1177 or ABAYE1180 or ABAYE1179 or ABAYE1178
2. L histidine reversible transport via proton symport (HISt2r)
   H+ [extracellular space] + L-Histidine [extracellular space] -> H+ [cytosol] + L-Histidine [cytosol]

ILE transport
1. L-isoleucine transport via ABC system (ILEabc)
   ATP C10H12N5O13P3 [cytosol] + H2O [cytosol] + L-Isoleucine [extracellular space] -> ADP C10H12N5O10P2 [cytosol] + H+ [cytosol] + L-Isoleucine [cytosol] + Phosphate [cytosol]
2. L isoleucine reversible transport via proton symport (ILEt2r)
   H+ [extracellular space] + L-Isoleucine [extracellular space] -> H+ [cytosol] + L-Isoleucine [cytosol]
   Genes: ABAYE1619

LEU transport
1. L-leucine transport via ABC system (LEUabc)
   ATP C10H12N5O13P3 [cytosol] + H2O [cytosol] + L-Leucine [extracellular space] -> ADP C10H12N5O10P2 [cytosol] + H+ [cytosol] + L-Leucine [cytosol] + Phosphate [cytosol]
2. L leucine reversible transport via proton symport (LEUt2r)
   H+ [extracellular space] + L-Leucine [extracellular space] -> H+ [cytosol] + L-Leucine [cytosol]
   Genes: ABAYE1619

LYS transport
1. L-lysine transport via ABC system (LYSabc), EC 3.6.3.21
   ATP C10H12N5O13P3 [cytosol] + H2O [cytosol] + L-Lysine [extracellular space] -> ADP C10H12N5O10P2 [cytosol] + H+ [cytosol] + L-Lysine [cytosol] + Phosphate [cytosol]
   Genes: ABAYE2253
2. L lysine transport out via proton antiport reversible (LYSt3r)
   H+ [extracellular space] + L-Lysine [cytosol] <-> H+ [cytosol] + L-Lysine [extracellular space]
   Genes: ABAYE0237 or ABAYE2263 or ABAYE2673 or ABAYE1306

MET transport
1. L-methionine transport via ABC system (METabc)
   ATP C10H12N5O13P3 [cytosol] + H2O [cytosol] + L-Methionine [extracellular space] -> ADP C10H12N5O10P2 [cytosol] + H+ [cytosol] + L-Methionine [cytosol] + Phosphate [cytosol]
   Genes: (ABAYE1365 or ABAYE2168 or ABAYE2167 or ABAYE2638) and (ABAYE2170 or ABAYE1363)
2. L methionine reversible transport via proton symport (METt2r)
   H+ [extracellular space] + L-Methionine [extracellular space] -> H+ [cytosol] + L-Methionine [cytosol]

PHE transport
1. L phenylalanine reversible transport via proton symport (PHEt2r)
   H+ [extracellular space] + L-Phenylalanine [extracellular space] -> H+ [cytosol] + L-Phenylalanine [cytosol]
   Genes: ABAYE1600 and (ABAYE1031 or ABAYE0069 or ABAYE0720)
2. L-phenylalanine transport via diffusion (extracellular to cytosol) (PHEtec)
   L-Phenylalanine [extracellular space] -> L-Phenylalanine [cytosol]

SER transport
1. L-serine transport via ABC system (SERabc)
   ATP C10H12N5O13P3 [cytosol] + H2O [cytosol] + L-Serine [extracellular space] -> ADP C10H12N5O10P2 [cytosol] + H+ [cytosol] + Phosphate [cytosol] + L-Serine [cytosol]
2. L serine reversible transport via proton symport (SERt2r)
   H+ [extracellular space] + L-Serine [extracellular space] -> H+ [cytosol] + L-Serine [cytosol]

THR transport
1. L-threonine transport via ABC system (THRabc)
   ATP C10H12N5O13P3 [cytosol] + H2O [cytosol] + L-Threonine [extracellular space] -> ADP C10H12N5O10P2 [cytosol] + H+ [cytosol] + Phosphate [cytosol] + L-Threonine [cytosol]
2. L threonine reversible transport via proton symport (THRt2r)
   H+ [extracellular space] + L-Threonine [extracellular space] -> H+ [cytosol] + L-Threonine [cytosol]

TRP transport
1. L tryptophan reversible transport via proton symport (TRPt2r)
   H+ [extracellular space] + L-Tryptophan [extracellular space] -> H+ [cytosol] + L-Tryptophan [cytosol]
   Genes: ABAYE1031 or ABAYE0069 or ABAYE0720

TYR transport
1. L tyrosine reversible transport via proton symport (TYRt2r)
   H+ [extracellular space] + L-Tyrosine [extracellular space] -> H+ [cytosol] + L-Tyrosine [cytosol]
   Genes: ABAYE1031 or ABAYE0069 or ABAYE0720
2. L-tyrosine transport (TYRt)
   L-Tyrosine [extracellular space] -> L-Tyrosine [cytosol]

VAL transport
1. L-valine transport via ABC system (VALabc)
   ATP C10H12N5O13P3 [cytosol] + H2O [cytosol] + L-Valine [extracellular space] -> ADP C10H12N5O10P2 [cytosol] + H+ [cytosol] + Phosphate [cytosol] + L-Valine [cytosol]
2. L valine reversible transport via proton symport (VALt2r)
   H+ [extracellular space] + L-Valine [extracellular space] -> H+ [cytosol] + L-Valine [cytosol]
   Genes: ABAYE1619

DSER transport
1. D-serine transport via proton symport (DSERt2)
   H+ [extracellular space] + D-Serine [extracellular space] -> H+ [cytosol] + D-Serine [cytosol]

ORN transport
1. Ornithine transport via ABC system (ORNabc), EC 3.6.3.21
   ATP C10H12N5O13P3 [cytosol] + H2O [cytosol] + Ornithine [extracellular space] -> ADP C10H12N5O10P2 [cytosol] + H+ [cytosol] + Ornithine [cytosol] + Phosphate [cytosol]
   Genes: ABAYE2253

PTRC transport
1. Putrescine transport via ABC system (PTRCabc), EC 3.6.3.31
   ATP C10H12N5O13P3 [cytosol] + H2O [cytosol] + Putrescine [extracellular space] -> ADP C10H12N5O10P2 [cytosol] + H+ [cytosol] + Phosphate [cytosol] + Putrescine [cytosol]

SPRMD transport
1. Spermidine transport via ABC system (SPMDabc), EC 3.6.3.31
   ATP C10H12N5O13P3 [cytosol] + H2O [cytosol] + Spermidine [extracellular space] -> ADP C10H12N5O10P2 [cytosol] + H+ [cytosol] + Phosphate [cytosol] + Spermidine [cytosol]

UREA transport
1. Urea transport via facilitate diffusion (UREAt)
   Urea CH4N2O [extracellular space] -> Urea CH4N2O [cytosol]

CHOLINE transport
1. Choline transport via proton symport (CHLt2)
   Choline C5H14NO [extracellular space] + H+ [extracellular space] -> Choline C5H14NO [cytosol] + H+ [cytosol]
   Genes: ABAYE2963 or (ABAYE2864 or ABAYE2865 or ABAYE0190)

ADN transport
1. Adenosine transport in via proton symport (ADNt2)
   Adenosine [extracellular space] + H+ [extracellular space] -> Adenosine [cytosol] + H+ [cytosol]

CYTD transport
1. Cytidine transport in via proton symport (CYTDt2)
   Cytidine [extracellular space] + H+ [extracellular space] -> Cytidine [cytosol] + H+ [cytosol]

DA transport
1. Deoxyadenosine transport in via proton symport (DADNt2)
   Deoxyadenosine [extracellular space] + H+ [extracellular space] -> Deoxyadenosine [cytosol] + H+ [cytosol]

DC transport
1. Deoxycytidine transport in via proton symport (DCYTt2)
   Deoxycytidine [extracellular space] + H+ [extracellular space] -> Deoxycytidine [cytosol] + H+ [cytosol]

DG transport
1. Deoxyguanosine transport in via proton symport (DGSNt2)
   Deoxyguanosine [extracellular space] + H+ [extracellular space] -> Deoxyguanosine [cytosol] + H+ [cytosol]

DT transport
1. Thymidine transport in via proton symport (THMDt2)
   H+ [extracellular space] + Thymidine C10H14N2O5 [extracellular space] -> H+ [cytosol] + Thymidine C10H14N2O5 [cytosol]

DU transport
1. Deoxyuridine transport in via proton symport (DURIt2)
   Deoxyuridine [extracellular space] + H+ [extracellular space] -> Deoxyuridine [cytosol] + H+ [cytosol]

GSN transport
1. Guanosine transport in via proton symport (GSNt2)
   Guanosine [extracellular space] + H+ [extracellular space] -> Guanosine [cytosol] + H+ [cytosol]

URI transport
1. Uridine transport in via proton symport (URIt2)
   H+ [extracellular space] + Uridine [extracellular space] -> H+ [cytosol] + Uridine [cytosol]

CT transport
1. Cytosine transport in via proton symport (CSNt2)
   Cytosine [extracellular space] + H+ [extracellular space] -> Cytosine [cytosol] + H+ [cytosol]
   Genes: ABAYE2331 or ABAYE2145

XAN transport
1. Xanthine transport in via proton symport (XANt2)
   H+ [extracellular space] + Xanthine [extracellular space] -> H+ [cytosol] + Xanthine [cytosol]
   Genes: ABAYE0645

URA transport
1. Uracil transport in via proton symport (URAt2)
   H+ [extracellular space] + Uracil [extracellular space] -> H+ [cytosol] + Uracil [cytosol]
   Genes: ABAYE0027 or (ABAYE2331 or ABAYE2145)

TR transport
1. Taurine transport via ABC system (TAURabc), EC 3.6.3.36
   ATP C10H12N5O13P3 [cytosol] + H2O [cytosol] + Taurine C2H7NO3S [extracellular space] -> ADP C10H12N5O10P2 [cytosol] + H+ [cytosol] + Phosphate [cytosol] + Taurine C2H7NO3S [cytosol]
   Genes: tauB [ABAYE2211] or ABAYE2210 or ABAYE2212 or ((ABAYE3841 or ABAYE3840) and ABAYE3843 and ssuB [ABAYE3844])

ETHA transport
1. Ethanolamine transport inout via proton symport (ETHAt6)
   Ethanolamine [extracellular space] + H+ [extracellular space] -> Ethanolamine [cytosol] + H+ [cytosol]

BETAINE transport
1. Glycine betaine transport via ABC system (GLYBabc)
   ATP C10H12N5O13P3 [cytosol] + Glycine betaine [extracellular space] + H2O [cytosol] -> ADP C10H12N5O10P2 [cytosol] + Glycine betaine [cytosol] + H+ [cytosol] + Phosphate [cytosol]
   Genes: ABAYE3090

BZ transport
1. Benzoate transport (diffusion) (BZt)
   Benzoate [extracellular space] -> Benzoate [cytosol]

Cyanoamino acid metabolism
1. GGGTPP1
   N-Carbamoyl-beta-alanine + L-Glutamate + H+ -> Gamma-Glutamyl-beta-cyanoalanine  (cytosol)
   Genes: ABAYE2905
2. GGGTPP2
   3-Aminopropiononitrile + L-Glutamate + H+ -> Gamma-Glutamyl-beta-aminopropiononitrile  (cytosol)
   Genes: ABAYE2905

Glycolysis/Gluconeogensis/Butanoate metabolism
1. Acetolactate synthase (step 1) (ACLSa)
   H+ + Pyruvate + Thiamine diphosphate -> 2-(alpha-Hydroxyethyl)thiamine diphosphate + CO2  (cytosol)

Fatty acid biosynthesis             (nonanoic acid; c9:0)
1. NONACP
   3 Malonyl-[acyl-carrier protein] + 6 NADPH + Propanoyl-ACP -> 3 Acyl carrier protein + 3 CO2 + 6 NADP+ + Nonanoyl-ACP  (cytosol)
   Genes: ABAYE1514 or ABAYE1706 or ABAYE2246 or (ABAYE2992 and ABAYE3250 and ABAYE2951 and ABAYE2562 and ABAYE1586)

Fatty acid biosynthesis             (decanoic acid; c10:0)
1. DECACP
   Acetyl-ACP + 4 Malonyl-[acyl-carrier protein] + 8 NADPH -> 4 Acyl carrier protein + 4 CO2 + Decanoyl acyl carrier protein + 8 NADP+  (cytosol)
   Genes: ABAYE1514 or ABAYE1706 or ABAYE2246 or (ABAYE2992 and ABAYE3250 and ABAYE2951 and ABAYE2562 and ABAYE1586)

Fatty acid biosynthesis         (undecanoic acid; c11:0)
1. UNDACP
   4 Malonyl-[acyl-carrier protein] + 8 NADPH + Propanoyl-ACP -> 4 Acyl carrier protein + 4 CO2 + 8 NADP+ + Undecanoyl-ACP  (cytosol)
   Genes: ABAYE1514 or ABAYE1706 or ABAYE2246 or (ABAYE2992 and ABAYE3250 and ABAYE2951 and ABAYE2562 and ABAYE1586)

Fatty acid biosynthesis         (dodecanoic acid; c12:0)
1. DODECACP
   Acetyl-ACP + 5 Malonyl-[acyl-carrier protein] + 10 NADPH -> 5 Acyl carrier protein + 5 CO2 + Dodecanoyl-ACP + 10 NADP+  (cytosol)
   Genes: ABAYE1514 or ABAYE1706 or ABAYE2246 or (ABAYE2992 and ABAYE3250 and ABAYE2951 and ABAYE2562 and ABAYE1586)

Fatty acid biosynthesis           (tridecanoic acid; c13:0)
1. TRIACP
   5 Malonyl-[acyl-carrier protein] + 10 NADPH + Propanoyl-ACP -> 5 Acyl carrier protein + 5 CO2 + 10 NADP+ + Tridecanoyl-ACP  (cytosol)
   Genes: ABAYE1514 or ABAYE1706 or ABAYE2246 or (ABAYE2992 and ABAYE3250 and ABAYE2951 and ABAYE2562 and ABAYE1586)

Fatty acid biosynthesis       (tetradecanoic acid; c14:0)
1. TETACP
   Acetyl-ACP + 6 Malonyl-[acyl-carrier protein] + 12 NADPH -> 6 Acyl carrier protein + 6 CO2 + 12 NADP+ + Tetradecanoyl-ACP  (cytosol)
   Genes: ABAYE1514 or ABAYE1706 or ABAYE2246 or (ABAYE2992 and ABAYE3250 and ABAYE2951 and ABAYE2562 and ABAYE1586)

Fatty acid biosynthesis     (pentadecanoic acid; c15:0)
1. PENACP
   6 Malonyl-[acyl-carrier protein] + 12 NADPH + Propanoyl-ACP -> 6 Acyl carrier protein + 6 CO2 + 12 NADP+ + Pentadecanoyl-ACP  (cytosol)
   Genes: ABAYE1514 or ABAYE1706 or ABAYE2246 or (ABAYE2992 and ABAYE3250 and ABAYE2951 and ABAYE2562 and ABAYE1586)

Fatty acid biosynthesis     (pentadecenoic acid; c15:1)
1. PENEACP
   6 Malonyl-[acyl-carrier protein] + 11 NADPH + Propanoyl-ACP -> 6 Acyl carrier protein + 6 CO2 + 11 NADP+ + Pentadecenoyl-ACP  (cytosol)
   Genes: ABAYE1514 or ABAYE1706 or ABAYE2246 or (ABAYE2992 and ABAYE3250 and ABAYE2951 and ABAYE2562 and ABAYE1586)

Fatty acid biosynthesis      (hexadecanoic acid; c16:0)
1. HEXACP
   Acetyl-ACP + 7 Malonyl-[acyl-carrier protein] + 14 NADPH -> 7 Acyl carrier protein + 7 CO2 + Hexanoyl acyl carrier protein + 14 NADP+  (cytosol)
   Genes: ABAYE1514 or ABAYE1706 or ABAYE2246 or (ABAYE2992 and ABAYE3250 and ABAYE2951 and ABAYE2562 and ABAYE1586)

Fatty acid biosynthesis      (hexadecenoic acid; c16:1)
1. HEXEACP
   Acetyl-ACP + 7 Malonyl-[acyl-carrier protein] + 13 NADPH -> 7 Acyl carrier protein + 7 CO2 + Hexadecenoyl-ACP + 13 NADP+  (cytosol)
   Genes: ABAYE1514 or ABAYE1706 or ABAYE2246 or (ABAYE2992 and ABAYE3250 and ABAYE2951 and ABAYE2562 and ABAYE1586)

Fatty acid biosynthesis     (heptadecanoic acid; c17:0)
1. HEPACP
   7 Malonyl-[acyl-carrier protein] + 14 NADPH + Propanoyl-ACP -> 7 Acyl carrier protein + 7 CO2 + Heptadecanoyl-ACP + 14 NADP+  (cytosol)
   Genes: ABAYE1514 or ABAYE1706 or ABAYE2246 or (ABAYE2992 and ABAYE3250 and ABAYE2951 and ABAYE2562 and ABAYE1586)

Fatty acid biosynthesis     (heptadecenoic acid; c17:1)
1. HEPEACP
   7 Malonyl-[acyl-carrier protein] + 13 NADPH + Propanoyl-ACP -> 7 Acyl carrier protein + 7 CO2 + Heptadecenoyl-ACP + 13 NADP+  (cytosol)
   Genes: ABAYE1514 or ABAYE1706 or ABAYE2246 or (ABAYE2992 and ABAYE3250 and ABAYE2951 and ABAYE2562 and ABAYE1586)

Fatty acid biosynthesis      (octadecanoic acid; c18:0)
1. OCTACP
   Acetyl-ACP + 8 Malonyl-[acyl-carrier protein] + 16 NADPH -> 8 Acyl carrier protein + 8 CO2 + 16 NADP+ + Octanoyl acyl carrier protein  (cytosol)
   Genes: ABAYE1514 or ABAYE1706 or ABAYE2246 or (ABAYE2992 and ABAYE3250 and ABAYE2951 and ABAYE2562 and ABAYE1586)

Fatty acid biosynthesis      (octadecenoic acid; c18:1)
1. OCTEACP
   Acetyl-ACP + 8 Malonyl-[acyl-carrier protein] + 15 NADPH -> 8 Acyl carrier protein + 8 CO2 + 15 NADP+ + Octadecenoyl-ACP  (cytosol)
   Genes: ABAYE1514 or ABAYE1706 or ABAYE2246 or (ABAYE2992 and ABAYE3250 and ABAYE2951 and ABAYE2562 and ABAYE1586)

Fatty acid biosynthesis     (nonadecanoic acid; c19:0)
1. NONAACP
   8 Malonyl-[acyl-carrier protein] + 16 NADPH + Propanoyl-ACP -> 8 Acyl carrier protein + 8 CO2 + 16 NADP+ + Nonadecanoyl-ACP  (cytosol)
   Genes: ABAYE1514 or ABAYE1706 or ABAYE2246 or (ABAYE2992 and ABAYE3250 and ABAYE2951 and ABAYE2562 and ABAYE1586)

Fatty acid biosynthesis     (nonadecenoic acid; c19:1)
1. NONEACP
   8 Malonyl-[acyl-carrier protein] + 15 NADPH + Propanoyl-ACP -> 8 Acyl carrier protein + 8 CO2 + 15 NADP+ + Nonadecenoyl-ACP  (cytosol)
   Genes: ABAYE1514 or ABAYE1706 or ABAYE2246 or (ABAYE2992 and ABAYE3250 and ABAYE2951 and ABAYE2562 and ABAYE1586)

Fatty acid biosynthesis          (eicosanoic acid; c20:0)
1. EICACP
   Acetyl-ACP + 9 Malonyl-[acyl-carrier protein] + 18 NADPH -> 9 Acyl carrier protein + 9 CO2 + Eicosanoyl-ACP + 18 NADP+  (cytosol)
   Genes: ABAYE1514 or ABAYE1706 or ABAYE2246 or (ABAYE2992 and ABAYE3250 and ABAYE2951 and ABAYE2562 and ABAYE1586)

Fatty acid metabolism           (decanoic acid; c10:0)
1. DECACID
   ATP C10H12N5O13P3 + 5 CoA + Decanoic acid + 4 FAD + 4 NAD+ -> 5 Acetyl-CoA + AMP C10H12N5O7P + 4 FADH2 + 4 NADH + Diphosphate  (cytosol)
   Genes: ABAYE3678 and ABAYE1145 and (ABAYE0436 or ABAYE1204) and (ABAYE1411 or ABAYE2460 or ABAYE3470) and (ABAYE0482 or ABAYE0915 or ABAYE2065 or ABAYE2290 or ABAYE2304 or ABAYE2311 or ABAYE2369 or ABAYE2370 or ABAYE2852 or ABAYE3186 or ABAYE3470 or ABAYE3763 or ABAYE3764) and ABAYE3097 and ABAYE3471

Fatty acid metabolism           (dodecanoic acid; c12:0)
1. DODECACID
   ATP C10H12N5O13P3 + 6 CoA + Dodecanoic acid + 5 FAD + 5 NAD+ -> 6 Acetyl-CoA + AMP C10H12N5O7P + 5 FADH2 + 5 NADH + Diphosphate  (cytosol)
   Genes: ABAYE3678 and ABAYE1145 and (ABAYE0436 or ABAYE1204) and (ABAYE1411 or ABAYE2460 or ABAYE3470) and (ABAYE0482 or ABAYE0915 or ABAYE2065 or ABAYE2290 or ABAYE2304 or ABAYE2311 or ABAYE2369 or ABAYE2370 or ABAYE2852 or ABAYE3186 or ABAYE3470 or ABAYE3763 or ABAYE3764) and ABAYE3097 and ABAYE3471

Fatty acid metabolism        (tetradecanoic acid; c14:0)
1. TETDECACID
   ATP C10H12N5O13P3 + 7 CoA + 6 FAD + 6 NAD+ + Tetradecanoic acid -> 7 Acetyl-CoA + AMP C10H12N5O7P + 6 FADH2 + 6 NADH + Diphosphate  (cytosol)
   Genes: ABAYE3678 and ABAYE1145 and (ABAYE0436 or ABAYE1204) and (ABAYE1411 or ABAYE2460 or ABAYE3470) and (ABAYE0482 or ABAYE0915 or ABAYE2065 or ABAYE2290 or ABAYE2304 or ABAYE2311 or ABAYE2369 or ABAYE2370 or ABAYE2852 or ABAYE3186 or ABAYE3470 or ABAYE3763 or ABAYE3764) and ABAYE3097 and ABAYE3471

Fatty acid metabolism      (pentadecanoic acid; c15:0)
1. PENDECACID
   ATP C10H12N5O13P3 + 7 CoA + 6 FAD + 6 NAD+ + Pentadecanoic acid -> 6 Acetyl-CoA + AMP C10H12N5O7P + 6 FADH2 + 6 NADH + Propanoyl-CoA + Diphosphate  (cytosol)
   Genes: ABAYE3678 and ABAYE1145 and (ABAYE0436 or ABAYE1204) and (ABAYE1411 or ABAYE2460 or ABAYE3470) and (ABAYE0482 or ABAYE0915 or ABAYE2065 or ABAYE2290 or ABAYE2304 or ABAYE2311 or ABAYE2369 or ABAYE2370 or ABAYE2852 or ABAYE3186 or ABAYE3470 or ABAYE3763 or ABAYE3764) and ABAYE3097 and ABAYE3471

Fatty acid metabolism       (hexadecanoic acid; c16:0)
1. HEXDECACID
   ATP C10H12N5O13P3 + 8 CoA + 7 FAD + Hexadecanoic acid + 7 NAD+ -> 8 Acetyl-CoA + AMP C10H12N5O7P + 7 FADH2 + 7 NADH + Diphosphate  (cytosol)
   Genes: ABAYE3678 and ABAYE1145 and (ABAYE0436 or ABAYE1204) and (ABAYE1411 or ABAYE2460 or ABAYE3470) and (ABAYE0482 or ABAYE0915 or ABAYE2065 or ABAYE2290 or ABAYE2304 or ABAYE2311 or ABAYE2369 or ABAYE2370 or ABAYE2852 or ABAYE3186 or ABAYE3470 or ABAYE3763 or ABAYE3764) and ABAYE3097 and ABAYE3471

Fatty acid metabolism       (hexadecenoic acid; c16:1)
1. HEXEDECACID
   ATP C10H12N5O13P3 + 8 CoA + 7 FAD + Hexadecenoic acid + 7 NAD+ -> 8 Acetyl-CoA + AMP C10H12N5O7P + 7 FADH2 + 7 NADH + Diphosphate  (cytosol)
   Genes: ABAYE3678 and ABAYE1145 and (ABAYE0436 or ABAYE1204) and (ABAYE1411 or ABAYE2460 or ABAYE3470) and (ABAYE0482 or ABAYE0915 or ABAYE2065 or ABAYE2290 or ABAYE2304 or ABAYE2311 or ABAYE2369 or ABAYE2370 or ABAYE2852 or ABAYE3186 or ABAYE3470 or ABAYE3763 or ABAYE3764) and ABAYE3097 and ABAYE3471

Fatty acid metabolism       (heptadecanoic acid; c17:0)
1. HEPDECACID
   ATP C10H12N5O13P3 + 8 CoA + 7 FAD + Heptadecanoic acid + 7 NAD+ -> 7 Acetyl-CoA + AMP C10H12N5O7P + 7 FADH2 + 7 NADH + Propanoyl-CoA + Diphosphate  (cytosol)
   Genes: ABAYE3678 and ABAYE1145 and (ABAYE0436 or ABAYE1204) and (ABAYE1411 or ABAYE2460 or ABAYE3470) and (ABAYE0482 or ABAYE0915 or ABAYE2065 or ABAYE2290 or ABAYE2304 or ABAYE2311 or ABAYE2369 or ABAYE2370 or ABAYE2852 or ABAYE3186 or ABAYE3470 or ABAYE3763 or ABAYE3764) and ABAYE3097 and ABAYE3471

Fatty acid metabolism       (heptadecenoic acid; c17:1)
1. HEPEDECACID
   ATP C10H12N5O13P3 + 8 CoA + 7 FAD + Heptadecenoic acid + 7 NAD+ -> 7 Acetyl-CoA + AMP C10H12N5O7P + 7 FADH2 + 7 NADH + Propanoyl-CoA + Diphosphate  (cytosol)
   Genes: ABAYE3678 and ABAYE1145 and (ABAYE0436 or ABAYE1204) and (ABAYE1411 or ABAYE2460 or ABAYE3470) and (ABAYE0482 or ABAYE0915 or ABAYE2065 or ABAYE2290 or ABAYE2304 or ABAYE2311 or ABAYE2369 or ABAYE2370 or ABAYE2852 or ABAYE3186 or ABAYE3470 or ABAYE3763 or ABAYE3764) and ABAYE3097 and ABAYE3471

Fatty acid metabolism        (octadecanoic acid; c18:0)
1. OCTDECACID
   ATP C10H12N5O13P3 + 9 CoA + 8 FAD + 8 NAD+ + Octadecanoic acid -> 9 Acetyl-CoA + AMP C10H12N5O7P + 8 FADH2 + 8 NADH + Diphosphate  (cytosol)
   Genes: ABAYE3678 and ABAYE1145 and (ABAYE0436 or ABAYE1204) and (ABAYE1411 or ABAYE2460 or ABAYE3470) and (ABAYE0482 or ABAYE0915 or ABAYE2065 or ABAYE2290 or ABAYE2304 or ABAYE2311 or ABAYE2369 or ABAYE2370 or ABAYE2852 or ABAYE3186 or ABAYE3470 or ABAYE3763 or ABAYE3764) and ABAYE3097 and ABAYE3471

Fatty acid metabolism        (octadecenoic acid; c18:1)
1. OCTEDECACID
   ATP C10H12N5O13P3 + 9 CoA + 8 FAD + 8 NAD+ + Octadecenoic acid -> 9 Acetyl-CoA + AMP C10H12N5O7P + 8 FADH2 + 8 NADH + Diphosphate  (cytosol)
   Genes: ABAYE3678 and ABAYE1145 and (ABAYE0436 or ABAYE1204) and (ABAYE1411 or ABAYE2460 or ABAYE3470) and (ABAYE0482 or ABAYE0915 or ABAYE2065 or ABAYE2290 or ABAYE2304 or ABAYE2311 or ABAYE2369 or ABAYE2370 or ABAYE2852 or ABAYE3186 or ABAYE3470 or ABAYE3763 or ABAYE3764) and ABAYE3097 and ABAYE3471

Transport, Extracellular
1. Ammonia reversible transport (NH4t)
   Ammonium [extracellular space] <-> Ammonium [cytosol]
   Genes: ABAYE0735 or ABAYE3548
2. H2O transport via diffusion (H2Ot)
   H2O [extracellular space] <-> H2O [cytosol]